lane122s000539_shovill (franciscozorrilla/soil_auxo): Lysine metabolism
Organism: an organism or community that the file does not name
5 reactions and 1 gene.
The model file names no subsystems; reactions are grouped by the subsystem or pathway that their identifiers have in BiGG, VMH, KEGG or MetaCyc, so a group may be only a fragment of its pathway.

reaction | equation | compartment | EC | gene rule | PMID
DAPAT: Cadaverine aminotranferase | 1,5-Diaminopentane + 2-Oxoglutarate -> L-Glutamate + H2O + H+ + Piperideine | cytosol | - | - | -
APTNAT: 5-aminopentanoate:2-oxoglutarate aminotransferase | 5-Aminopentanoate + 2-Oxoglutarate <-> L-Glutamate + 5-Oxopentanoate | cytosol | 2.6.1.48 | - | -
OXPTNDH: Glutarate-semialdehyde:NAD+ oxidoreductase | H2O + Nicotinamide adenine dinucleotide + 5-Oxopentanoate <-> Glutarate + 2 H+ + Nicotinamide adenine dinucleotide - reduced | cytosol | 1.2.1.20 | contig00009_63 | -
GLCOAS: Glutaryl-CoA synthetase | ATP + Coenzyme A + Glutarate -> ADP + Glutaryl-CoA mitochondria + Phosphate | cytosol | 6.2.1.6 | - | -
PPRDNDH: Piperideine dehydrogenase | 2 H2O + Nicotinamide adenine dinucleotide + Piperideine -> 5-Aminopentanoate + H+ + Nicotinamide adenine dinucleotide - reduced | cytosol | 1.5.1 | - | -